A KEGG organism pathway
Organism: Bifidobacterium longum subsp. longum BBMN68 (Prokaryotes > Bacteria > Actinomycetota > Bifidobacterium) (part 1 of 4)
Genes are placed on KEGG's reference pathway by orthology. The organism may not use every step.

## Reaction sequence 1
1. Acetyl-[acyl-carrier protein] + Malonyl-[acyl-carrier protein] <=> Acetoacetyl-[acp]. Acetyl-[acyl-carrier protein] + Malonyl-[acyl-carrier protein] <=> Acetoacetyl-[acp] + CO2 + Acyl-carrier protein (R04355, EC 2.3.1.-). Catalysed by fatty acid synthase, bacteria type: fabD (BBMN68_1558).
2. Acetoacetyl-[acp] <=> (3R)-3-Hydroxybutanoyl-[acyl-carrier protein]. (3R)-3-Hydroxybutanoyl-[acyl-carrier protein] + NADP+ <=> Acetoacetyl-[acp] + NADPH + H+ (R04533, EC 1.1.1.100, 2.3.1.-). Catalysed by 3-oxoacyl-[acyl-carrier protein] reductase: fabG1 (BBMN68_1245); fatty acid synthase, bacteria type: fabD.
3. (3R)-3-Hydroxybutanoyl-[acyl-carrier protein] <=> But-2-enoyl-[acyl-carrier protein]. (3R)-3-Hydroxybutanoyl-[acyl-carrier protein] <=> But-2-enoyl-[acyl-carrier protein] + H2O (R04428, EC 2.3.1.-). Catalysed by fatty acid synthase, bacteria type: fabD.
4. But-2-enoyl-[acyl-carrier protein] <=> Butyryl-[acp]. Butyryl-[acp] + NAD+ <=> But-2-enoyl-[acyl-carrier protein] + NADH + H+ (R04429, EC 2.3.1.-). Catalysed by fatty acid synthase, bacteria type: fabD.
5. Butyryl-[acp] + Malonyl-[acyl-carrier protein] <=> 3-Oxohexanoyl-[acp]. Butyryl-[acp] + Malonyl-[acyl-carrier protein] <=> 3-Oxohexanoyl-[acp] + CO2 + Acyl-carrier protein (R04952, EC 2.3.1.-). Catalysed by fatty acid synthase, bacteria type: fabD.
6. 3-Oxohexanoyl-[acp] <=> (3R)-3-Hydroxyhexanoyl-[acyl-carrier protein]. (3R)-3-Hydroxyhexanoyl-[acyl-carrier protein] + NADP+ <=> 3-Oxohexanoyl-[acp] + NADPH + H+ (R04953, EC 1.1.1.100, 2.3.1.-). Catalysed by 3-oxoacyl-[acyl-carrier protein] reductase: fabG1; fatty acid synthase, bacteria type: fabD.
7. (3R)-3-Hydroxyhexanoyl-[acyl-carrier protein] <=> trans-Hex-2-enoyl-[acp]. (3R)-3-Hydroxyhexanoyl-[acyl-carrier protein] <=> trans-Hex-2-enoyl-[acp] + H2O (R04954, EC 2.3.1.-). Catalysed by fatty acid synthase, bacteria type: fabD.
8. trans-Hex-2-enoyl-[acp] <=> Hexanoyl-[acp]. Hexanoyl-[acp] + NAD+ <=> trans-Hex-2-enoyl-[acp] + NADH + H+ (R04955, EC 2.3.1.-). Catalysed by fatty acid synthase, bacteria type: fabD.
9. Hexanoyl-[acp] + Malonyl-[acyl-carrier protein] <=> 3-Oxooctanoyl-[acp]. Hexanoyl-[acp] + Malonyl-[acyl-carrier protein] <=> 3-Oxooctanoyl-[acp] + CO2 + Acyl-carrier protein (R04957, EC 2.3.1.-). Catalysed by fatty acid synthase, bacteria type: fabD.
10. 3-Oxooctanoyl-[acp] <=> (3R)-3-Hydroxyoctanoyl-[acyl-carrier protein]. (3R)-3-Hydroxyoctanoyl-[acyl-carrier protein] + NADP+ <=> 3-Oxooctanoyl-[acp] + NADPH + H+ (R04536, EC 1.1.1.100, 2.3.1.-). Catalysed by 3-oxoacyl-[acyl-carrier protein] reductase: fabG1; fatty acid synthase, bacteria type: fabD.
11. (3R)-3-Hydroxyoctanoyl-[acyl-carrier protein] <=> trans-Oct-2-enoyl-[acp]. (3R)-3-Hydroxyoctanoyl-[acyl-carrier protein] <=> trans-Oct-2-enoyl-[acp] + H2O (R04537, EC 2.3.1.-). Catalysed by fatty acid synthase, bacteria type: fabD.
12. trans-Oct-2-enoyl-[acp] <=> Octanoyl-[acp]. Octanoyl-[acp] + NAD+ <=> trans-Oct-2-enoyl-[acp] + NADH + H+ (R04958, EC 2.3.1.-). Catalysed by fatty acid synthase, bacteria type: fabD.
13. Octanoyl-[acp] + Malonyl-[acyl-carrier protein] <=> 3-Oxodecanoyl-[acp]. Octanoyl-[acp] + Malonyl-[acyl-carrier protein] <=> 3-Oxodecanoyl-[acp] + CO2 + Acyl-carrier protein (R04960, EC 2.3.1.-). Catalysed by fatty acid synthase, bacteria type: fabD.
14. 3-Oxodecanoyl-[acp] <=> (3R)-3-Hydroxydecanoyl-[acyl-carrier protein]. (3R)-3-Hydroxydecanoyl-[acyl-carrier protein] + NADP+ <=> 3-Oxodecanoyl-[acp] + NADPH (R04534, EC 1.1.1.100, 2.3.1.-). Catalysed by 3-oxoacyl-[acyl-carrier protein] reductase: fabG1; fatty acid synthase, bacteria type: fabD.
15. (3R)-3-Hydroxydecanoyl-[acyl-carrier protein] <=> trans-Dec-2-enoyl-[acp]. (3R)-3-Hydroxydecanoyl-[acyl-carrier protein] <=> trans-Dec-2-enoyl-[acp] + H2O (R04535, EC 2.3.1.-). Catalysed by fatty acid synthase, bacteria type: fabD.
16. trans-Dec-2-enoyl-[acp] <=> Decanoyl-[acp]. Decanoyl-[acp] + NAD+ <=> trans-Dec-2-enoyl-[acp] + NADH + H+ (R04961, EC 2.3.1.-). Catalysed by fatty acid synthase, bacteria type: fabD.
17. Decanoyl-[acp] + Malonyl-[acyl-carrier protein] <=> 3-Oxododecanoyl-[acp]. Decanoyl-[acp] + Malonyl-[acyl-carrier protein] <=> 3-Oxododecanoyl-[acp] + CO2 + Acyl-carrier protein (R04963, EC 2.3.1.-). Catalysed by fatty acid synthase, bacteria type: fabD.
18. 3-Oxododecanoyl-[acp] <=> (3R)-3-Hydroxydodecanoyl-[acyl-carrier protein]. (3R)-3-Hydroxydodecanoyl-[acyl-carrier protein] + NADP+ <=> 3-Oxododecanoyl-[acp] + NADPH + H+ (R04964, EC 1.1.1.100, 2.3.1.-). Catalysed by 3-oxoacyl-[acyl-carrier protein] reductase: fabG1; fatty acid synthase, bacteria type: fabD.
19. (3R)-3-Hydroxydodecanoyl-[acyl-carrier protein] <=> trans-Dodec-2-enoyl-[acp]. (3R)-3-Hydroxydodecanoyl-[acyl-carrier protein] <=> trans-Dodec-2-enoyl-[acp] + H2O (R04965, EC 2.3.1.-). Catalysed by fatty acid synthase, bacteria type: fabD.
20. trans-Dodec-2-enoyl-[acp] <=> Dodecanoyl-[acyl-carrier protein]. Dodecanoyl-[acyl-carrier protein] + NAD+ <=> trans-Dodec-2-enoyl-[acp] + NADH + H+ (R04724, EC 2.3.1.-). Catalysed by fatty acid synthase, bacteria type: fabD.
21. Dodecanoyl-[acyl-carrier protein] + Malonyl-[acyl-carrier protein] <=> 3-Oxotetradecanoyl-[acp]. Dodecanoyl-[acyl-carrier protein] + Malonyl-[acyl-carrier protein] <=> 3-Oxotetradecanoyl-[acp] + CO2 + Acyl-carrier protein (R04726, EC 2.3.1.-). Catalysed by fatty acid synthase, bacteria type: fabD.
22. 3-Oxotetradecanoyl-[acp] <=> (3R)-3-Hydroxytetradecanoyl-[acyl-carrier protein]. (3R)-3-Hydroxytetradecanoyl-[acyl-carrier protein] + NADP+ <=> 3-Oxotetradecanoyl-[acp] + NADPH + H+ (R04566, EC 1.1.1.100, 2.3.1.-). Catalysed by 3-oxoacyl-[acyl-carrier protein] reductase: fabG1; fatty acid synthase, bacteria type: fabD.
23. (3R)-3-Hydroxytetradecanoyl-[acyl-carrier protein] <=> trans-Tetradec-2-enoyl-[acp]. (3R)-3-Hydroxytetradecanoyl-[acyl-carrier protein] <=> trans-Tetradec-2-enoyl-[acp] + H2O (R04568, EC 2.3.1.-). Catalysed by fatty acid synthase, bacteria type: fabD.
24. trans-Tetradec-2-enoyl-[acp] <=> Tetradecanoyl-[acp]. Tetradecanoyl-[acp] + NAD+ <=> trans-Tetradec-2-enoyl-[acp] + NADH + H+ (R04966, EC 2.3.1.-). Catalysed by fatty acid synthase, bacteria type: fabD.
25. Tetradecanoyl-[acp] + Malonyl-[acyl-carrier protein] <=> 3-Oxohexadecanoyl-[acp]. Tetradecanoyl-[acp] + Malonyl-[acyl-carrier protein] <=> 3-Oxohexadecanoyl-[acp] + CO2 + Acyl-carrier protein (R04968, EC 2.3.1.-). Catalysed by fatty acid synthase, bacteria type: fabD.
26. 3-Oxohexadecanoyl-[acp] <=> (3R)-3-Hydroxypalmitoyl-[acyl-carrier protein]. (3R)-3-Hydroxypalmitoyl-[acyl-carrier protein] + NADP+ <=> 3-Oxohexadecanoyl-[acp] + NADPH + H+ (R04543, EC 1.1.1.100, 2.3.1.-). Catalysed by 3-oxoacyl-[acyl-carrier protein] reductase: fabG1; fatty acid synthase, bacteria type: fabD.
27. (3R)-3-Hydroxypalmitoyl-[acyl-carrier protein] <=> trans-Hexadec-2-enoyl-[acp]. (3R)-3-Hydroxypalmitoyl-[acyl-carrier protein] <=> trans-Hexadec-2-enoyl-[acp] + H2O (R04544, EC 2.3.1.-). Catalysed by fatty acid synthase, bacteria type: fabD.
28. trans-Hexadec-2-enoyl-[acp] <=> Hexadecanoyl-[acp]. Hexadecanoyl-[acp] + NAD+ <=> trans-Hexadec-2-enoyl-[acp] + NADH + H+ (R04969, EC 2.3.1.-). Catalysed by fatty acid synthase, bacteria type: fabD.

## Reaction sequence 2
1. beta-D-Glucose 6-phosphate <=> D-Glucono-1,5-lactone 6-phosphate. beta-D-Glucose 6-phosphate + NADP+ <=> D-Glucono-1,5-lactone 6-phosphate + NADPH + H+ (R02736, EC 1.1.1.363, 1.1.1.49). Catalysed by glucose-6-phosphate 1-dehydrogenase: zwf (BBMN68_1185). Alternatively: beta-D-Glucose 6-phosphate + NAD+ <=> D-Glucono-1,5-lactone 6-phosphate + NADH + H+ (R10907, EC 1.1.1.363). Catalysed by glucose-6-phosphate 1-dehydrogenase: zwf.
2. D-Glucono-1,5-lactone 6-phosphate <=> 6-Phospho-D-gluconate. D-Glucono-1,5-lactone 6-phosphate + H2O <=> 6-Phospho-D-gluconate (R02035, EC 3.1.1.31). Catalysed by 6-phosphogluconolactonase: magB (BBMN68_1187).
3. 6-Phospho-D-gluconate <=> D-Ribulose 5-phosphate. 6-Phospho-D-gluconate + NADP+ <=> D-Ribulose 5-phosphate + CO2 + NADPH + H+ (R01528, EC 1.1.1.44). Catalysed by 6-phosphogluconate dehydrogenase: gnd (BBMN68_1188). Alternatively: 6-Phospho-D-gluconate + NAD+ <=> D-Ribulose 5-phosphate + CO2 + NADH + H+ (R10221, EC 1.1.1.343). Catalysed by 6-phosphogluconate dehydrogenase: gnd.
4. D-Ribulose 5-phosphate <=> D-Xylulose 5-phosphate (R01529, EC 5.1.3.1). Catalysed by ribulose-phosphate 3-epimerase: rpe (BBMN68_466).
5. From the product of step 3: D-Ribulose 5-phosphate <=> D-Ribose 5-phosphate. D-Ribose 5-phosphate <=> D-Ribulose 5-phosphate (R01056, EC 5.3.1.6). Catalysed by ribose 5-phosphate isomerase A: rpiA (BBMN68_1657).
6. D-Ribose 5-phosphate + D-Xylulose 5-phosphate <=> Sedoheptulose 7-phosphate + D-Glyceraldehyde 3-phosphate. Sedoheptulose 7-phosphate + D-Glyceraldehyde 3-phosphate <=> D-Ribose 5-phosphate + D-Xylulose 5-phosphate (R01641, EC 2.2.1.1). Catalysed by transketolase: tktA (BBMN68_408).
7. Sedoheptulose 7-phosphate + D-Glyceraldehyde 3-phosphate <=> D-Erythrose 4-phosphate + D-Fructose 6-phosphate (R08575, EC 2.2.1.2). Catalysed by transaldolase: mipB (BBMN68_407).
8. D-Erythrose 4-phosphate + D-Xylulose 5-phosphate <=> D-Fructose 6-phosphate + D-Glyceraldehyde 3-phosphate. D-Fructose 6-phosphate + D-Glyceraldehyde 3-phosphate <=> D-Erythrose 4-phosphate + D-Xylulose 5-phosphate (R01067, EC 2.2.1.1). Catalysed by transketolase: tktA.
9. D-Fructose 6-phosphate <=> alpha-D-Glucose 6-phosphate. alpha-D-Glucose 6-phosphate <=> D-Fructose 6-phosphate (R13199, EC 5.3.1.9). Catalysed by glucose-6-phosphate isomerase: pgi (BBMN68_1041).
10. alpha-D-Glucose 6-phosphate <=> beta-D-Glucose 6-phosphate (R02739, EC 5.1.3.15, 5.3.1.9). Catalysed by glucose-6-phosphate 1-epimerase: BBMN68_1208; glucose-6-phosphate isomerase: pgi.

## Reaction sequence 3
1. Pyruvate <=> (S)-2-Acetolactate. (S)-2-Acetolactate + CO2 <=> 2 Pyruvate (R00226, EC 2.2.1.6). Catalysed by acetolactate synthase I/II/III large subunit: ilvB (BBMN68_1058); acetolactate synthase I/III small subunit: ilvH (BBMN68_1059).
2. (S)-2-Acetolactate <=> 3-Hydroxy-3-methyl-2-oxobutanoic acid (R05071, EC 1.1.1.86). Catalysed by ketol-acid reductoisomerase: ilvC1 (BBMN68_1262), ilvC2 (BBMN68_1263).
3. 3-Hydroxy-3-methyl-2-oxobutanoic acid => (R)-2,3-Dihydroxy-3-methylbutanoate. (R)-2,3-Dihydroxy-3-methylbutanoate + NADP+ <=> 3-Hydroxy-3-methyl-2-oxobutanoic acid + NADPH + H+ (R04440, EC 1.1.1.86). Catalysed by ketol-acid reductoisomerase: ilvC1, ilvC2.
  Alternative to steps 2-3: (S)-2-Acetolactate => (R)-2,3-Dihydroxy-3-methylbutanoate. (R)-2,3-Dihydroxy-3-methylbutanoate + NADP+ <=> (S)-2-Acetolactate + NADPH + H+ (R04439, EC 1.1.1.86). Catalysed by ketol-acid reductoisomerase: ilvC1, ilvC2.
4. (R)-2,3-Dihydroxy-3-methylbutanoate <=> 3-Methyl-2-oxobutanoic acid. (R)-2,3-Dihydroxy-3-methylbutanoate <=> 3-Methyl-2-oxobutanoic acid + H2O (R04441, EC 4.2.1.9). Catalysed by dihydroxy-acid dehydratase: ilvD (BBMN68_16).
5. 3-Methyl-2-oxobutanoic acid <=> L-Valine. L-Valine + 2-Oxoglutarate <=> 3-Methyl-2-oxobutanoic acid + L-Glutamate (R01214, EC 2.6.1.42). Catalysed by branched-chain amino acid aminotransferase: ilvE (BBMN68_592).
6. New starting compound: 2-Oxobutanoate <=> (S)-2-Aceto-2-hydroxybutanoate. Pyruvate + 2-Oxobutanoate <=> (S)-2-Aceto-2-hydroxybutanoate + CO2 (R08648, EC 2.2.1.6). Catalysed by acetolactate synthase I/II/III large subunit: ilvB; acetolactate synthase I/III small subunit: ilvH.
7. (S)-2-Aceto-2-hydroxybutanoate <=> (R)-3-Hydroxy-3-methyl-2-oxopentanoate (R05069, EC 1.1.1.86). Catalysed by ketol-acid reductoisomerase: ilvC1, ilvC2.
8. (R)-3-Hydroxy-3-methyl-2-oxopentanoate => (R)-2,3-Dihydroxy-3-methylpentanoate. (R)-2,3-Dihydroxy-3-methylpentanoate + NADP+ <=> (R)-3-Hydroxy-3-methyl-2-oxopentanoate + NADPH + H+ (R05068, EC 1.1.1.86). Catalysed by ketol-acid reductoisomerase: ilvC1, ilvC2.
9. (R)-2,3-Dihydroxy-3-methylpentanoate <=> (S)-3-Methyl-2-oxopentanoic acid. (R)-2,3-Dihydroxy-3-methylpentanoate <=> (S)-3-Methyl-2-oxopentanoic acid + H2O (R05070, EC 4.2.1.9). Catalysed by dihydroxy-acid dehydratase: ilvD.
10. (S)-3-Methyl-2-oxopentanoic acid <=> L-Isoleucine. L-Isoleucine + 2-Oxoglutarate <=> (S)-3-Methyl-2-oxopentanoic acid + L-Glutamate (R02199, EC 2.6.1.42). Catalysed by branched-chain amino acid aminotransferase: ilvE.

## Reaction sequence 4
1. 5-Phospho-alpha-D-ribose 1-diphosphate + L-Glutamine <=> 5-Phosphoribosylamine. 5-Phosphoribosylamine + Diphosphate + L-Glutamate <=> L-Glutamine + 5-Phospho-alpha-D-ribose 1-diphosphate + H2O (R01072, EC 2.4.2.14). Catalysed by amidophosphoribosyltransferase: purF (BBMN68_869).
2. 5-Phosphoribosylamine <=> 5'-Phosphoribosylglycinamide. ATP + 5-Phosphoribosylamine + Glycine <=> ADP + Orthophosphate + 5'-Phosphoribosylglycinamide (R04144, EC 6.3.4.13). Catalysed by phosphoribosylamine---glycine ligase: purD (BBMN68_871).
3. 5'-Phosphoribosylglycinamide <=> 5'-Phosphoribosyl-N-formylglycinamide. Formate + ATP + 5'-Phosphoribosylglycinamide <=> ADP + Orthophosphate + 5'-Phosphoribosyl-N-formylglycinamide (R06974, EC 6.3.1.21). Catalysed by phosphoribosylglycinamide formyltransferase 2: purT (BBMN68_852).
4. 5'-Phosphoribosyl-N-formylglycinamide <=> 2-(Formamido)-N1-(5'-phosphoribosyl)acetamidine. ATP + 5'-Phosphoribosyl-N-formylglycinamide + L-Glutamine + H2O <=> ADP + Orthophosphate + 2-(Formamido)-N1-(5'-phosphoribosyl)acetamidine + L-Glutamate (R04463, EC 6.3.5.3). Catalysed by phosphoribosylformylglycinamidine synthase: purL (BBMN68_855).
5. 2-(Formamido)-N1-(5'-phosphoribosyl)acetamidine <=> Aminoimidazole ribotide. ATP + 2-(Formamido)-N1-(5'-phosphoribosyl)acetamidine <=> ADP + Orthophosphate + Aminoimidazole ribotide (R04208, EC 6.3.3.1). Catalysed by phosphoribosylformylglycinamidine cyclo-ligase: purM (BBMN68_870).
6. Aminoimidazole ribotide <=> 5-Carboxyamino-1-(5-phospho-D-ribosyl)imidazole. ATP + Aminoimidazole ribotide + HCO3- <=> ADP + Orthophosphate + 5-Carboxyamino-1-(5-phospho-D-ribosyl)imidazole (R07404, EC 6.3.4.18). Catalysed by 5-(carboxyamino)imidazole ribonucleotide synthase: purK (BBMN68_877).
7. 5-Carboxyamino-1-(5-phospho-D-ribosyl)imidazole <=> 1-(5-Phospho-D-ribosyl)-5-amino-4-imidazolecarboxylate (R07405, EC 5.4.99.18). Catalysed by 5-(carboxyamino)imidazole ribonucleotide mutase: purE (BBMN68_878).
8. 1-(5-Phospho-D-ribosyl)-5-amino-4-imidazolecarboxylate <=> 1-(5'-Phosphoribosyl)-5-amino-4-(N-succinocarboxamide)-imidazole. ATP + 1-(5-Phospho-D-ribosyl)-5-amino-4-imidazolecarboxylate + L-Aspartate <=> ADP + Orthophosphate + 1-(5'-Phosphoribosyl)-5-amino-4-(N-succinocarboxamide)-imidazole (R04591, EC 6.3.2.6). Catalysed by phosphoribosylaminoimidazole-succinocarboxamide synthase: purC (BBMN68_854).
9. 1-(5'-Phosphoribosyl)-5-amino-4-(N-succinocarboxamide)-imidazole <=> 1-(5'-Phosphoribosyl)-5-amino-4-imidazolecarboxamide. 1-(5'-Phosphoribosyl)-5-amino-4-(N-succinocarboxamide)-imidazole <=> Fumarate + 1-(5'-Phosphoribosyl)-5-amino-4-imidazolecarboxamide (R04559, EC 4.3.2.2). Catalysed by adenylosuccinate lyase: purB (BBMN68_29).
10. 1-(5'-Phosphoribosyl)-5-amino-4-imidazolecarboxamide <=> 1-(5'-Phosphoribosyl)-5-formamido-4-imidazolecarboxamide. 10-Formyltetrahydrofolate + 1-(5'-Phosphoribosyl)-5-amino-4-imidazolecarboxamide <=> Tetrahydrofolate + 1-(5'-Phosphoribosyl)-5-formamido-4-imidazolecarboxamide (R04560, EC 2.1.2.3). Catalysed by phosphoribosylaminoimidazolecarboxamide formyltransferase / IMP cyclohydrolase: purH (BBMN68_424).
11. 1-(5'-Phosphoribosyl)-5-formamido-4-imidazolecarboxamide <=> IMP. IMP + H2O <=> 1-(5'-Phosphoribosyl)-5-formamido-4-imidazolecarboxamide (R01127, EC 3.5.4.10). Catalysed by phosphoribosylaminoimidazolecarboxamide formyltransferase / IMP cyclohydrolase: purH.

## Reaction sequence 5
1. L-Aspartate <=> 4-Phospho-L-aspartate. ATP + L-Aspartate <=> ADP + 4-Phospho-L-aspartate (R00480, EC 2.7.2.4). Catalysed by aspartate kinase: lysC2 (BBMN68_1229).
2. 4-Phospho-L-aspartate <=> L-Aspartate 4-semialdehyde. L-Aspartate 4-semialdehyde + Orthophosphate + NADP+ <=> 4-Phospho-L-aspartate + NADPH + H+ (R02291, EC 1.2.1.11). Catalysed by aspartate-semialdehyde dehydrogenase: asd (BBMN68_1227).
3. L-Aspartate 4-semialdehyde <=> (2S,4S)-4-Hydroxy-2,3,4,5-tetrahydrodipicolinate. L-Aspartate 4-semialdehyde + Pyruvate <=> (2S,4S)-4-Hydroxy-2,3,4,5-tetrahydrodipicolinate + H2O (R10147, EC 4.3.3.7). Catalysed by 4-hydroxy-tetrahydrodipicolinate synthase: dapA (BBMN68_956).
4. (2S,4S)-4-Hydroxy-2,3,4,5-tetrahydrodipicolinate <=> 2,3,4,5-Tetrahydrodipicolinate. 2,3,4,5-Tetrahydrodipicolinate + NAD+ + H2O <=> (2S,4S)-4-Hydroxy-2,3,4,5-tetrahydrodipicolinate + NADH + H+ (R04198, EC 1.17.1.8). Catalysed by 4-hydroxy-tetrahydrodipicolinate reductase: dapB (BBMN68_957). Alternatively: 2,3,4,5-Tetrahydrodipicolinate + NADP+ + H2O <=> (2S,4S)-4-Hydroxy-2,3,4,5-tetrahydrodipicolinate + NADPH + H+ (R04199, EC 1.17.1.8). Catalysed by 4-hydroxy-tetrahydrodipicolinate reductase: dapB.
5. 2,3,4,5-Tetrahydrodipicolinate <=> N-Succinyl-2-L-amino-6-oxoheptanedioate. Succinyl-CoA + 2,3,4,5-Tetrahydrodipicolinate + H2O <=> CoA + N-Succinyl-2-L-amino-6-oxoheptanedioate (R04365, EC 2.3.1.117). Catalysed by 2,3,4,5-tetrahydropyridine-2,6-dicarboxylate N-succinyltransferase: dapD (BBMN68_1767).
6. N-Succinyl-2-L-amino-6-oxoheptanedioate <=> N-Succinyl-LL-2,6-diaminoheptanedioate. N-Succinyl-LL-2,6-diaminoheptanedioate + 2-Oxoglutarate <=> N-Succinyl-2-L-amino-6-oxoheptanedioate + L-Glutamate (R04475, EC 2.6.1.17). Catalysed by acetylornithine/N-succinyldiaminopimelate aminotransferase: argD (BBMN68_812).
7. N-Succinyl-LL-2,6-diaminoheptanedioate <=> LL-2,6-Diaminoheptanedioate. N-Succinyl-LL-2,6-diaminoheptanedioate + H2O <=> Succinate + LL-2,6-Diaminoheptanedioate (R02734, EC 3.5.1.18). Catalysed by succinyl-diaminopimelate desuccinylase: argE2 (BBMN68_1538), pepV (BBMN68_615).
8. LL-2,6-Diaminoheptanedioate <=> meso-2,6-Diaminoheptanedioate (R02735, EC 5.1.1.7). Catalysed by diaminopimelate epimerase: dapF (BBMN68_133).
9. meso-2,6-Diaminoheptanedioate <=> L-Lysine. meso-2,6-Diaminoheptanedioate <=> L-Lysine + CO2 (R00451, EC 4.1.1.20). Catalysed by diaminopimelate decarboxylase: lysA (BBMN68_1531).

## Reaction sequence 6 (genes listed for only part of it)
1. L-Aspartate <=> 4-Phospho-L-aspartate. Reaction R00480 (lysC2), as in step 1 of reaction sequence 5.
2. 4-Phospho-L-aspartate <=> L-Aspartate 4-semialdehyde. Reaction R02291 (asd), as in step 2 of reaction sequence 5.
3. L-Aspartate 4-semialdehyde <=> L-Homoserine. L-Homoserine + NAD+ <=> L-Aspartate 4-semialdehyde + NADH + H+ (R01773, EC 1.1.1.3). Catalysed by homoserine dehydrogenase: thrA (BBMN68_1532). Alternatively: L-Homoserine + NADP+ <=> L-Aspartate 4-semialdehyde + NADPH + H+ (R01775, EC 1.1.1.3). Catalysed by homoserine dehydrogenase: thrA.
4. L-Homoserine <=> O-Succinyl-L-homoserine. Succinyl-CoA + L-Homoserine <=> CoA + O-Succinyl-L-homoserine (R01777, EC 2.3.1.46). Catalysed by homoserine O-succinyltransferase/O-acetyltransferase: metA (BBMN68_1125).
5. O-Succinyl-L-homoserine <=> L-Cystathionine. O-Succinyl-L-homoserine + L-Cysteine <=> L-Cystathionine + Succinate (R03260, EC 2.5.1.48). Catalysed by cystathionine gamma-synthase: metC3 (BBMN68_917).
6. From the product of step 3: L-Homoserine <=> O-Phospho-L-homoserine. ATP + L-Homoserine <=> ADP + O-Phospho-L-homoserine (R01771, EC 2.7.1.39). Catalysed by homoserine kinase: thrB (BBMN68_1533).
7. O-Phospho-L-homoserine <=> L-Cystathionine. Reaction R13363. No gene is listed for this step.
8. L-Cystathionine <=> L-Homocysteine. L-Cystathionine + H2O <=> L-Homocysteine + Ammonia + Pyruvate (R01286, EC 4.4.1.13). Catalysed by cysteine-S-conjugate beta-lyase: metC1 (BBMN68_124); cysteine-S-conjugate beta-lyase: malY1 (BBMN68_1526), malY2 (BBMN68_1814).
9. L-Homocysteine <=> L-Methionine. 5-Methyltetrahydropteroyltri-L-glutamate + L-Homocysteine <=> Tetrahydropteroyltri-L-glutamate + L-Methionine (R04405, EC 2.1.1.14). Catalysed by 5-methyltetrahydropteroyltriglutamate--homocysteine methyltransferase: metE (BBMN68_538).

## Reaction sequence 7
1. L-Glutamine <=> Carbamoyl phosphate. 2 ATP + L-Glutamine + HCO3- + H2O <=> 2 ADP + Orthophosphate + L-Glutamate + Carbamoyl phosphate (R00575, EC 6.3.5.5). Catalysed by carbamoyl-phosphate synthase large subunit: carB (BBMN68_114); carbamoyl-phosphate synthase small subunit: carA (BBMN68_113).
2. Carbamoyl phosphate <=> N-Carbamoyl-L-aspartate. Carbamoyl phosphate + L-Aspartate <=> Orthophosphate + N-Carbamoyl-L-aspartate (R01397, EC 2.1.3.2). Catalysed by aspartate carbamoyltransferase catalytic subunit: pyrB (BBMN68_534); aspartate carbamoyltransferase regulatory subunit: pyrI (BBMN68_533).
3. N-Carbamoyl-L-aspartate <=> (S)-Dihydroorotate. (S)-Dihydroorotate + H2O <=> N-Carbamoyl-L-aspartate (R01993, EC 3.5.2.3). Catalysed by dihydroorotase: pyrC (BBMN68_532).
4. (S)-Dihydroorotate <=> Orotate. (S)-Dihydroorotate + Quinone <=> Orotate + Hydroquinone (R01868, EC 1.3.5.2). Catalysed by dihydroorotate dehydrogenase: pyrD2 (BBMN68_979). Alternatively: (S)-Dihydroorotate + NAD+ <=> Orotate + H+ + NADH (R01869, EC 1.3.1.14). Catalysed by dihydroorotate dehydrogenase electron transfer subunit: ubiB (BBMN68_530); dihydroorotate dehydrogenase (NAD+) catalytic subunit: pyrD1 (BBMN68_529).
5. Orotate + 5-Phospho-alpha-D-ribose 1-diphosphate <=> Orotidine 5'-phosphate. Orotidine 5'-phosphate + Diphosphate <=> Orotate + 5-Phospho-alpha-D-ribose 1-diphosphate (R01870, EC 2.4.2.10). Catalysed by orotate phosphoribosyltransferase: pyrE (BBMN68_528).
6. Orotidine 5'-phosphate <=> UMP. Orotidine 5'-phosphate <=> UMP + CO2 (R00965, EC 4.1.1.23). Catalysed by orotidine-5'-phosphate decarboxylase: pyrF1 (BBMN68_115), pyrF2 (BBMN68_531).

## Reaction sequence 8
1. Oxaloacetate + Acetyl-CoA <=> Citrate. Citrate + CoA <=> Acetyl-CoA + H2O + Oxaloacetate (R00351, EC 2.3.3.1). Catalysed by citrate synthase: gltA (BBMN68_1766).
2. Citrate <=> Isocitrate. Citrate <=> cis-Aconitate + H2O (R01325, EC 4.2.1.3). Catalysed by aconitate hydratase: acnA (BBMN68_286). Then: Isocitrate <=> cis-Aconitate + H2O (R01900, EC 4.2.1.3). Catalysed by aconitate hydratase: acnA. Alternatively: Citrate <=> Isocitrate (R01324, EC 4.2.1.3). Catalysed by aconitate hydratase: acnA.
3. Isocitrate <=> 2-Oxoglutarate. Isocitrate + NADP+ <=> Oxalosuccinate + NADPH + H+ (R01899, EC 1.1.1.42). Catalysed by isocitrate dehydrogenase: icd (BBMN68_366). Then: Oxalosuccinate <=> 2-Oxoglutarate + CO2 (R00268, EC 1.1.1.42). Catalysed by isocitrate dehydrogenase: icd. Alternatively: Isocitrate + NADP+ <=> 2-Oxoglutarate + CO2 + NADPH + H+ (R00267, EC 1.1.1.42). Catalysed by isocitrate dehydrogenase: icd.

## Reaction sequence 9
1. D-Fructose 6-phosphate <=> D-Glucosamine 6-phosphate. L-Glutamine + D-Fructose 6-phosphate <=> L-Glutamate + D-Glucosamine 6-phosphate (R00768, EC 2.6.1.16). Catalysed by glutamine---fructose-6-phosphate transaminase (isomerizing): glmS (BBMN68_937).
2. D-Glucosamine 6-phosphate <=> alpha-D-Glucosamine 1-phosphate. alpha-D-Glucosamine 1-phosphate <=> D-Glucosamine 6-phosphate (R02060, EC 5.4.2.10). Catalysed by phosphoglucosamine mutase: manB (BBMN68_949).
3. alpha-D-Glucosamine 1-phosphate <=> N-Acetyl-alpha-D-glucosamine 1-phosphate. Acetyl-CoA + alpha-D-Glucosamine 1-phosphate <=> CoA + N-Acetyl-alpha-D-glucosamine 1-phosphate (R05332, EC 2.3.1.157). Catalysed by bifunctional UDP-N-acetylglucosamine pyrophosphorylase / glucosamine-1-phosphate N-acetyltransferase: glmU (BBMN68_725).
4. N-Acetyl-alpha-D-glucosamine 1-phosphate <=> UDP-N-acetyl-alpha-D-glucosamine. UTP + N-Acetyl-alpha-D-glucosamine 1-phosphate <=> Diphosphate + UDP-N-acetyl-alpha-D-glucosamine (R00416, EC 2.7.7.23). Catalysed by bifunctional UDP-N-acetylglucosamine pyrophosphorylase / glucosamine-1-phosphate N-acetyltransferase: glmU.
5. UDP-N-acetyl-alpha-D-glucosamine <=> UDP-N-acetyl-3-(1-carboxyvinyl)-D-glucosamine. Phosphoenolpyruvate + UDP-N-acetyl-alpha-D-glucosamine <=> UDP-N-acetyl-3-(1-carboxyvinyl)-D-glucosamine + Orthophosphate (R00660, EC 2.5.1.7). Catalysed by UDP-N-acetylglucosamine 1-carboxyvinyltransferase: murA (BBMN68_1525).
6. UDP-N-acetyl-3-(1-carboxyvinyl)-D-glucosamine <=> UDP-N-acetylmuramate. UDP-N-acetylmuramate + NAD+ <=> UDP-N-acetyl-3-(1-carboxyvinyl)-D-glucosamine + NADH + H+ (R03191, EC 1.3.1.98). Catalysed by UDP-N-acetylmuramate dehydrogenase: murB (BBMN68_1592). Alternatively: UDP-N-acetylmuramate + NADP+ <=> UDP-N-acetyl-3-(1-carboxyvinyl)-D-glucosamine + NADPH + H+ (R03192, EC 1.3.1.98). Catalysed by UDP-N-acetylmuramate dehydrogenase: murB.

## Reaction sequence 10
1. Glycerone phosphate <=> D-Glyceraldehyde 3-phosphate. D-Glyceraldehyde 3-phosphate <=> Glycerone phosphate (R01015, EC 5.3.1.1). Catalysed by triosephosphate isomerase (TIM): tpiA (BBMN68_400).
2. D-Glyceraldehyde 3-phosphate <=> 3-Phospho-D-glyceroyl phosphate. D-Glyceraldehyde 3-phosphate + Orthophosphate + NAD+ <=> 3-Phospho-D-glyceroyl phosphate + NADH + H+ (R01061, EC 1.2.1.12). Catalysed by glyceraldehyde 3-phosphate dehydrogenase (phosphorylating): gapA (BBMN68_254).
3. 3-Phospho-D-glyceroyl phosphate <=> 3-Phospho-D-glycerate. ATP + 3-Phospho-D-glycerate <=> ADP + 3-Phospho-D-glyceroyl phosphate (R01512, EC 2.7.2.3). Catalysed by phosphoglycerate kinase: pgk (BBMN68_399).
4. 3-Phospho-D-glycerate <=> 2-Phospho-D-glycerate. 2-Phospho-D-glycerate <=> 3-Phospho-D-glycerate (R01518, EC 5.4.2.11). Catalysed by 2,3-bisphosphoglycerate-dependent phosphoglycerate mutase: gpmA (BBMN68_1687), BBMN68_352.
5. 2-Phospho-D-glycerate <=> Phosphoenolpyruvate. 2-Phospho-D-glycerate <=> Phosphoenolpyruvate + H2O (R00658, EC 4.2.1.11). Catalysed by enolase 1/2/3: eno (BBMN68_771).
6. Phosphoenolpyruvate <=> Pyruvate. ATP + Pyruvate <=> ADP + Phosphoenolpyruvate (R00200, EC 2.7.1.40). Catalysed by pyruvate kinase: pykF (BBMN68_738).

## Reaction sequence 11
1. L-Glutamate <=> N-Acetyl-L-glutamate. Acetyl-CoA + L-Glutamate <=> CoA + N-Acetyl-L-glutamate (R00259, EC 2.3.1.1). Catalysed by glutamate N-acetyltransferase / amino-acid N-acetyltransferase: argJ (BBMN68_814).
2. N-Acetyl-L-glutamate <=> N-Acetyl-L-glutamate 5-phosphate. ATP + N-Acetyl-L-glutamate <=> ADP + N-Acetyl-L-glutamate 5-phosphate (R02649, EC 2.7.2.8). Catalysed by acetylglutamate kinase: argB (BBMN68_813).
3. N-Acetyl-L-glutamate 5-phosphate <=> N-Acetyl-L-glutamate 5-semialdehyde. N-Acetyl-L-glutamate 5-semialdehyde + Orthophosphate + NADP+ <=> N-Acetyl-L-glutamate 5-phosphate + NADPH + H+ (R03443, EC 1.2.1.38). Catalysed by N-acetyl-gamma-glutamyl-phosphate reductase: argC (BBMN68_815).
4. N-Acetyl-L-glutamate 5-semialdehyde <=> N-Acetylornithine. N-Acetylornithine + 2-Oxoglutarate <=> N-Acetyl-L-glutamate 5-semialdehyde + L-Glutamate (R02283, EC 2.6.1.11). Catalysed by acetylornithine/N-succinyldiaminopimelate aminotransferase: argD.
5. N-Acetylornithine <=> L-Ornithine. N-Acetylornithine + L-Glutamate <=> L-Ornithine + N-Acetyl-L-glutamate (R02282, EC 2.3.1.35). Catalysed by glutamate N-acetyltransferase / amino-acid N-acetyltransferase: argJ.

## Reaction sequence 12
1. L-Aspartate <=> Iminoaspartate. L-Aspartate + Oxygen <=> Iminoaspartate + Hydrogen peroxide (R00481, EC 1.4.3.16). Catalysed by L-aspartate oxidase: nadB (BBMN68_267).
2. Iminoaspartate <=> Quinolinate. Quinolinate + 2 H2O + Orthophosphate <=> Iminoaspartate + Glycerone phosphate (R04292, EC 2.5.1.72). Catalysed by quinolinate synthase: nadA (BBMN68_266).
3. Quinolinate <=> Nicotinate D-ribonucleotide. Nicotinate D-ribonucleotide + Diphosphate + CO2 <=> Quinolinate + 5-Phospho-alpha-D-ribose 1-diphosphate (R03348, EC 2.4.2.19). Catalysed by nicotinate-nucleotide pyrophosphorylase (carboxylating): nadC (BBMN68_268).
4. Nicotinate D-ribonucleotide <=> Deamino-NAD+. ATP + Nicotinate D-ribonucleotide <=> Diphosphate + Deamino-NAD+ (R03005, EC 2.7.7.18). Catalysed by nicotinate-nucleotide adenylyltransferase: madD (BBMN68_778).
5. Deamino-NAD+ <=> NAD+. ATP + Deamino-NAD+ + L-Glutamine + H2O <=> AMP + Diphosphate + NAD+ + L-Glutamate (R00257, EC 6.3.5.1). Catalysed by NAD+ synthase (glutamine-hydrolysing): BBMN68_702.

## Reaction sequence 13
1. Tetrahydrofolate <=> 5,10-Methylenetetrahydrofolate. 5,10-Methylenetetrahydrofolate + Glycine + H2O <=> Tetrahydrofolate + L-Serine (R00945, EC 2.1.2.1). Catalysed by glycine hydroxymethyltransferase: glyA (BBMN68_781).
2. 5,10-Methylenetetrahydrofolate <=> 5,10-Methenyltetrahydrofolate. 5,10-Methylenetetrahydrofolate + NADP+ <=> 5,10-Methenyltetrahydrofolate + NADPH (R01220, EC 1.5.1.5). Catalysed by methylenetetrahydrofolate dehydrogenase (NADP+) / methenyltetrahydrofolate cyclohydrolase: folD (BBMN68_743).
3. 5,10-Methenyltetrahydrofolate <=> 10-Formyltetrahydrofolate. 5,10-Methenyltetrahydrofolate + H2O <=> 10-Formyltetrahydrofolate + H+ (R01655, EC 3.5.4.9). Catalysed by methylenetetrahydrofolate dehydrogenase (NADP+) / methenyltetrahydrofolate cyclohydrolase: folD.
4. 10-Formyltetrahydrofolate <=> Tetrahydrofolate. Tetrahydrofolate + Formate + ATP <=> ADP + Orthophosphate + 10-Formyltetrahydrofolate (R00943, EC 6.3.4.3). Catalysed by formate--tetrahydrofolate ligase: thfS2 (BBMN68_1214).

## Reaction sequence 14
1. alpha-D-Glucose <=> alpha-D-Glucose 6-phosphate. ATP + alpha-D-Glucose <=> ADP + alpha-D-Glucose 6-phosphate (R01786, EC 2.7.1.2). Catalysed by glucokinase: BBMN68_1723, BBMN68_232. Alternatively: Polyphosphate + alpha-D-Glucose <=> Polyphosphate + alpha-D-Glucose 6-phosphate (R02189, EC 2.7.1.63). Catalysed by polyphosphate glucokinase: BBMN68_87.
2. alpha-D-Glucose 6-phosphate <=> D-Glucose 1-phosphate. D-Glucose 1-phosphate <=> alpha-D-Glucose 6-phosphate (R00959, EC 5.4.2.2). Catalysed by phosphoglucomutase: pgm (BBMN68_1663).
3. D-Glucose 1-phosphate <=> UDP-glucose. UTP + D-Glucose 1-phosphate <=> Diphosphate + UDP-glucose (R00289, EC 2.7.7.9). Catalysed by UTP--glucose-1-phosphate uridylyltransferase: BBMN68_428.

## Reaction sequence 15
1. D-Galactose <=> alpha-D-Galactose (R10619, EC 5.1.3.3). Catalysed by aldose 1-epimerase: galM1 (BBMN68_250), galM2 (BBMN68_251).
2. alpha-D-Galactose <=> alpha-D-Galactose 1-phosphate. ATP + alpha-D-Galactose <=> ADP + alpha-D-Galactose 1-phosphate (R01092, EC 2.7.1.6). Catalysed by galactokinase: galK (BBMN68_976).
3. alpha-D-Galactose 1-phosphate + UDP-glucose <=> UDP-alpha-D-galactose + D-Glucose 1-phosphate. UDP-glucose + alpha-D-Galactose 1-phosphate <=> D-Glucose 1-phosphate + UDP-alpha-D-galactose (R00955, EC 2.7.7.12). Catalysed by UDPglucose--hexose-1-phosphate uridylyltransferase: galT2 (BBMN68_1675), galT1 (BBMN68_977).
4. UDP-alpha-D-galactose <=> UDP-glucose. UDP-glucose <=> UDP-alpha-D-galactose (R00291, EC 5.1.3.2). Catalysed by UDP-glucose 4-epimerase: galE1 (BBMN68_1676), galE2 (BBMN68_1703).

The pathway described above: Metabolic pathways - Bifidobacterium longum subsp. longum BBMN68
KEGG pathway blb01100
Class: Pathway map
